25571 (SBRG/Pseudomonas_putida_GEMs): Alternate Carbon, Ascorbate and Aldarate Metabolism
Organism: an organism or community that the file does not name
5 reactions and 5 genes.
The model file names no subsystems; reactions are grouped by the subsystem or pathway that their identifiers have in BiGG, VMH, KEGG or MetaCyc, so a group may be only a fragment of its pathway.

1. 5 dehydro 4 deoxyglucarate dehydratase decarboxylating, EC 4.2.1.41
   5-Dehydro-4-deoxy-D-glucarate + H+ → 2 5 Dioxopentanoate + CO2 + H2O  (cytosol)
   Genes: PP_3599

2. ketoglutarate semialdehyde dehydrogenase, EC 1.2.1.26
   2 5 Dioxopentanoate + H2O + NADP+ ⇌ 2-Oxoglutarate + 2 H+ + NADPH  (cytosol)
   Genes: PP_3602 or PP_1256

3. 2 5 diketo D gluconate reductase
   2,5-diketo-D-gluconate + H+ + NADPH → 2-Dehydro-D-gluconate + NADP+  (cytosol)
   Genes: PP_2368

4. galacturonate dehydrogenase, EC 1.1.1.203
   D-Galacturonate + H2O + NAD+ ⇌ D-Galactarate + 2 H+ + NADH  (cytosol)
   Genes: PP_1171

5. glucoronate dehydrogenase, EC 1.1.1.203
   D-Glucuronate + H2O + NAD+ ⇌ D-Glucarate + 2 H+ + NADH  (cytosol)
   Genes: PP_1171